One subsystem of Results_151012_ethanol_0.25_iMM904_NADcorrected_1127_FTHFLm_YPEtoh (tlawrence3/Tasmanian-Devil), a genome-scale metabolic model of Saccharomyces cerevisiae S288C: 12 reactions and 2 genes.
The model file names no subsystems; reactions are grouped by the subsystem or pathway that their identifiers have in BiGG, VMH, KEGG or MetaCyc, so a group may be only a fragment of its pathway.

1. Inositol phosphorylceramide  ceramide 1  24C  phospholipase C
   H2O + 0.01 Inositol phosphorylceramide ceramide 1 24C yeast specific → Ceramide 1 Sphinganinen C240 + H + 1D myo Inositol 1 phosphate  (cytosol)
   Genes: ISC1

2. Inositol phosphorylceramide synthase  ceramide 1  24C   yeast specific
   Ceramide 1 Sphinganinen C240 + 0.01 phosphatidyl 1D myo inositol yeast specific → 0.01 1 2 Diacylglycerol yeast specific + 0.01 Inositol phosphorylceramide ceramide 1 24C yeast specific  (cytosol)
   Genes: AUR1

3. Inositol phosphorylceramide  ceramide 1  26C  phospholipase C
   H2O + 0.01 Inositol phosphorylceramide ceramide 1 26C yeast specific → Ceramide 1 Sphinganinen C260 + H + 1D myo Inositol 1 phosphate  (cytosol)
   Genes: ISC1

4. Inositol phosphorylceramide synthase  ceramide 1  26C   yeast specific
   Ceramide 1 Sphinganinen C260 + 0.01 phosphatidyl 1D myo inositol yeast specific → 0.01 1 2 Diacylglycerol yeast specific + 0.01 Inositol phosphorylceramide ceramide 1 26C yeast specific  (cytosol)
   Genes: AUR1

5. Inositol phosphorylceramide  ceramide 2  24C  phospholipase C
   H2O + 0.01 Inositol phosphorylceramide ceramide 2 24C yeast specific → Ceramide 2 Phytosphingosinen C240 + H + 1D myo Inositol 1 phosphate  (cytosol)
   Genes: ISC1

6. Inositol phosphorylceramide synthase  ceramide 2  24C   yeast specific
   Ceramide 2 Phytosphingosinen C240 + 0.01 phosphatidyl 1D myo inositol yeast specific → 0.01 1 2 Diacylglycerol yeast specific + 0.01 Inositol phosphorylceramide ceramide 2 24C yeast specific  (cytosol)
   Genes: AUR1

7. Inositol phosphorylceramide  ceramide 2  26C  phospholipase C
   H2O + 0.01 Inositol phosphorylceramide ceramide 2 26C yeast specific → Ceramide 2 Phytosphingosinen C260 + H + 1D myo Inositol 1 phosphate  (cytosol)
   Genes: ISC1

8. Inositol phosphoryceramide synthase  ceramide 2  26C   yeast specific
   Ceramide 2 Phytosphingosinen C260 + 0.01 phosphatidyl 1D myo inositol yeast specific → 0.01 1 2 Diacylglycerol yeast specific + 0.01 Inositol phosphorylceramide ceramide 2 26C yeast specific  (cytosol)
   Genes: AUR1

9. Inositol phosphorylceramide  ceramide 3  24C  phospholipase C
   H2O + 0.01 Inositol phosphorylceramide ceramide 3 24C yeast specific → Ceramide 3 Phytosphingosinen C240OH + H + 1D myo Inositol 1 phosphate  (cytosol)
   Genes: ISC1

10. Inositol phosphorylceramide synthase  ceramide 3  24C   yeast specific
   Ceramide 3 Phytosphingosinen C240OH + 0.01 phosphatidyl 1D myo inositol yeast specific → 0.01 1 2 Diacylglycerol yeast specific + 0.01 Inositol phosphorylceramide ceramide 3 24C yeast specific  (cytosol)
   Genes: AUR1

11. Inositol phosphorylceramide  ceramide 3  26C  phospholipase C
   H2O + 0.01 Inositol phosphorylceramide ceramide 3 26C yeast specific → Ceramide 3 Phytosphingosinen C260OH + H + 1D myo Inositol 1 phosphate  (cytosol)
   Genes: ISC1

12. Inositol phosphorylceramide synthase  ceramide 3  26C   yeast specific
   Ceramide 3 Phytosphingosinen C260OH + 0.01 phosphatidyl 1D myo inositol yeast specific → 0.01 1 2 Diacylglycerol yeast specific + 0.01 Inositol phosphorylceramide ceramide 3 26C yeast specific  (cytosol)
   Genes: AUR1

Genes: ISC1, AUR1

Subsystem: Sphingolipid metabolism